mbry_add_from_modelseed.xml_model (xinlia/BuildGEM): Pantothenate and CoA biosynthesis
Organism: an organism or community that the file does not name
11 reactions.
The model file names no subsystems; reactions are grouped by the subsystem or pathway that their identifiers have in BiGG, VMH, KEGG or MetaCyc, so a group may be only a fragment of its pathway.

- apo-ACP + CoA → Adenosine 3-5-bisphosphate + ACP in the cytosol. CoA:apo-[acyl-carrier-protein] pantetheinephosphotransferase (EC 2.7.8.7, 2.7.8.-), no gene assigned.
- Pantetheine + ATP → ADP + H+ + Phosphopantetheine in the cytosol. ATP:pantothenate 4'-phosphotransferase (EC 2.7.1.33, 2.7.1.34), no gene assigned.
- H2O + Dephospho-CoA ⇌ Phosphopantetheine + AMP + 2 H+ in the cytosol. Dephospho-CoA nucleotidohydrolase (EC 3.6.1.9), no gene assigned.
- ATP + Phosphopantetheine ⇌ PPi + Dephospho-CoA in the cytosol. ATP:pantetheine-4'-phosphate adenylyltransferase (EC 2.7.7.3), no gene assigned.
- Dephospho-CoA + ATP → ADP + CoA + H+ in the cytosol. ATP:dephospho-CoA 3'-phosphotransferase (EC 2.7.1.24), no gene assigned.
- N-Pantothenoylcysteine + ATP → ADP + H+ + (R)-4'-Phosphopantothenoyl-L-cysteine in the cytosol. ATP:pantothenate 4'-phosphotransferase (EC 2.7.1.33), no gene assigned.
- (R)-4'-Phosphopantothenoyl-L-cysteine + H+ → CO2 + Phosphopantetheine in the cytosol. N-[(R)-4'-Phosphopantothenoyl]-L-cysteine carboxy-lyase (EC 4.1.1.36), no gene assigned.
- ATP + PAN → ADP + H+ + 4-phosphopantothenate in the cytosol. ATP:pantothenate 4'-phosphotransferase (EC 2.7.1.33), no gene assigned.
- 4-phosphopantothenate + CTP + L-Cysteine → PPi + CMP + 2 H+ + (R)-4'-Phosphopantothenoyl-L-cysteine in the cytosol. (R)-4'-Phosphopantothenate:L-cysteine ligase (EC 6.3.2.5), no gene assigned.
- NADP + Pantoate ⇌ 2-Dehydropantoate + NADPH + H+ in the cytosol. (R)-Pantoate:NADP+ 2-oxidoreductase (EC 1.1.1.169), no gene assigned.
- H2O + 3-Methyl-2-oxobutanoate + 5-10-Methylenetetrahydrofolate → Tetrahydrofolate + 2-Dehydropantoate in the cytosol. 5,10-Methylenetetrahydrofolate:3-methyl-2-oxobutanoate hydroxymethyltransferase (EC 2.1.2.11), no gene assigned.